Glycine, serine and threonine metabolism in an organism or community that the file does not name
Subsystem of Model Exported from COBRA Toolbox (emilpaulitz/PCM), a genome-scale metabolic model of an organism or community that the file does not name. It holds 21 reactions and 20 genes.

1. L-serine ammonia-lyase, EC 4.3.1.19, 4.3.1.17
   Serine => Ammonia + Pyruvate  (chloroplast)
   Genes: ATCol_0_3G18410
   Rhea 19169, 19170; KEGG R00220; MetaNetX MNXR146410

2. L-serine:pyruvate aminotransferase, EC 2.6.1.51
   Pyruvate + Serine + H+, proton <=> L-Alanine + Hydroxypyruvate  (chloroplast)
   Rhea 22852, 22853; KEGG R00585; MetaNetX MNXR104504
   Note: Evidence and GPR from Uniprot or BRENDA

3. D-glycerate:NAD+ 2-oxidoreductase, EC 1.1.1.26, 1.1.1.29, 1.1.1.81
   NADH + Hydroxypyruvate => NAD+ + Glycerate  (chloroplast)
   Rhea 17905, 17906; KEGG R01388; MetaNetX MNXR100325
   Note: Imported from aragem model, gpr from Uniprot

4. D-glycerate:NADP+ 2-oxidoreductase, EC 1.1.1.79, 1.1.1.81
   NADPH + Hydroxypyruvate => NADP+ + Glycerate  (chloroplast)
   Genes: At1g17650
   Rhea 18657, 18658; KEGG R01392; MetaNetX MNXR100336
   Note: Imported from aragem model, gpr from Uniprot

5. ATP:L-aspartate 4-phosphotransferase, EC 2.7.2.4
   Adenosine 5-triphosphate + Aspartate => Adenosine 5-diphosphate + Aspartyl-4-phosphate  (chloroplast)
   Genes: ATCol_0_3G11030 or ATCol_0_4G31180 or ATCol_0_5G20620
   Rhea 23776, 23777; KEGG R00480; MetaNetX MNXR96085

6. L-Aspartate-4-semialdehyde:NADP+ oxidoreductase (phosphorylating), EC 1.2.1.11
   NADP+ + Orthophosphate + Aspartate 4-semialdehyde <=> NADPH + H+, proton + Aspartyl-4-phosphate  (chloroplast)
   Rhea 24284, 24285; KEGG R02291; MetaNetX MNXR96039

7. 3-Phospho-D-glycerate:NAD+ 2-oxidoreductase, EC 1.1.1.95
   NAD+ + 3-Phosphoglycerate <=> NADH + H+, proton + 3-Phosphohydroxypyruvate  (chloroplast)
   Genes: ATCol_0_1G25950 or ATCol_0_3G27950 or ATCol_0_4G45240
   Rhea 12641, 12642; KEGG R01513; MetaNetX MNXR102527

8. L-Homoserine:NAD+ oxidoreductase, EC 1.1.1.3
   NAD+ + Homoserine <=> NADH + H+, proton + Aspartate 4-semialdehyde  (chloroplast)
   Genes: ATCol_0_4G31180
   Rhea 15757, 15758; KEGG R01773; MetaNetX MNXR100735

9. L-homoserine:NADP+ oxidoreductase, EC 1.1.1.3
   NADP+ + Homoserine <=> NADPH + H+, proton + Aspartate 4-semialdehyde  (chloroplast)
   Genes: ATCol_0_4G31180
   Rhea 15761, 15762; KEGG R01775; MetaNetX MNXR100734

10. p-cumic alcohol:NAD+ oxidoreductase, EC 1.2.1.8
   H2O, water + NAD+ + Betaine aldehyde <=> NADH + 2 H+, proton + Betaine  (chloroplast)
   Genes: At1g74920
   Rhea 15305, 15306; KEGG R02565; MetaNetX MNXR96237
   Note: Imported from aragem model, gpr from Uniprot

11. choline,reduced-ferredoxin:oxygen oxidoreductase, EC 1.14.15.7
   O2, oxygen + 2 H+, proton + 2 Reduced ferredoxin + Choline => 2 H2O, water + 2 Oxidized ferredoxin + Betaine aldehyde  (chloroplast)
   Genes: At4g29890
   KEGG R07409; MetaNetX MNXR111055
   Note: Imported from aragem model, gpr from Uniprot

12. O-phospho-L-homoserine phosphate-lyase (adding water;L-threonine-forming), EC 4.2.3.1
   H2O, water + O-Phosphohomoserine => Orthophosphate + L-Threonine  (chloroplast)
   Genes: ATCol_0_1G63760 or ATCol_0_4G41060
   Rhea 10840, 10841; KEGG R01466; MetaNetX MNXR104846

13. L-threonine ammonia-lyase (2-oxobutanoate-forming), EC 4.3.1.19
   L-Threonine => Ammonia + 2-Oxobutanoate  (chloroplast)
   Genes: ATCol_0_3G18410
   Rhea 22108, 22109; KEGG R00996; MetaNetX MNXR104714

14. L-threonine acetaldehyde-lyase (glycine-forming), EC 4.1.2.48, 4.1.2.5
   L-Threonine <=> Glycine + Acetaldehyde  (chloroplast)
   Rhea 19625, 19626; KEGG R00751; MetaNetX MNXR104833
   Note: Evidence and GPR from Uniprot or BRENDA

15. p-cumic alcohol:NADP+ oxidoreductase, EC 1.2.1.8
   H2O, water + NADP+ + Betaine aldehyde => NADPH + 2 H+, proton + Betaine  (chloroplast)
   Genes: At1g74920
   Rhea 30067, 30068; KEGG R02566; MetaNetX MNXR96238
   Note: Imported from aragem model, gpr from Uniprot

16. L-serine hydro-lyase (adding homocysteine; L-cystathionine-forming), EC 4.2.1.22
   Serine + Homocysteine <=> H2O, water + Cystathionine  (chloroplast)
   Rhea 10112, 10113; KEGG R01290; MetaNetX MNXR97019
   Note: Evidence and GPR from Uniprot or BRENDA

17. 3-Phosphoserine:2-oxoglutarate aminotransferase, EC 2.6.1.52
   alpha-Ketoglutarate, 2-Oxoglutarate + O-Phosphoserine <=> Glutamate + 3-Phosphohydroxypyruvate  (chloroplast)
   Genes: ATCol_0_2G23690 or ATCol_0_4G46620
   Rhea 14329, 14330; KEGG R04173; MetaNetX MNXR162393

18. D-phosphoglycerate 2,3-phosphomutase, EC 5.4.2.11, 5.4.2.12
   2-Phosphoglycerate <=> 3-Phosphoglycerate  (chloroplast)
   Genes: ATCol_0_1G29980 or ATCol_0_1G68600
   Rhea 15901, 15902; KEGG R01518; MetaNetX MNXR102547

19. L-serine hydro-lyase [adding 1-C-(indol-3-yl)glycerol 3-phosphate; L-tryptophan and glyceraldehyde-3-phosphate-forming], EC 4.2.1.20
   Serine + Indoleglycerol phosphate => H2O, water + L-Tryptophan + 2 H+, proton + Glyceraldehyde 3-phosphate  (chloroplast)
   Genes: (ATCol_0_3G48600 and ATCol_0_4G38420) or (ATCol_0_3G48600 and ATCol_0_5G52320)
   Rhea 10532, 10533; KEGG R02722; MetaNetX MNXR146414

20. H-Ser kinase, EC 2.7.1.39
   Adenosine 5-triphosphate + Homoserine => Adenosine 5-diphosphate + H+, proton + O-Phosphohomoserine  (chloroplast)
   Genes: ATCol_0_2G23370
   Rhea 13985, 13986; KEGG R01771; MetaNetX MNXR100737

21. choline dehydrogenase, EC 1.1.1.1
   NAD+ + Choline => NADH + H+, proton + Betaine aldehyde  (chloroplast)
   Rhea 33051, 33052; KEGG R08557; MetaNetX MNXR96697
   Note: Imported from aragem model, gpr from Uniprot